A KEGG organism pathway
Organism: Aeromonas hydrophila J-1 (Prokaryotes > Bacteria > other Gammaproteobacteria > Aeromonas) (part 1 of 3)
Derived from the reference map by orthology, which does not show that the pathway is active here.

Reaction sequence 1
1) L-Glutamate <=> L-Glutamyl-tRNA(Glu). tRNA(Glu) + L-Glutamate + ATP <=> L-Glutamyl-tRNA(Glu) + Diphosphate + AMP (R05578, EC 6.1.1.17). Catalysed by glutamyl-tRNA synthetase: gltX (V469_04220).
2) L-Glutamyl-tRNA(Glu) <=> (S)-4-Amino-5-oxopentanoate. L-Glutamyl-tRNA(Glu) + NADPH + H+ <=> (S)-4-Amino-5-oxopentanoate + tRNA(Glu) + NADP+ (R04109, EC 1.2.1.70). Catalysed by glutamyl-tRNA reductase: hemA (V469_05705).
3) (S)-4-Amino-5-oxopentanoate <=> 5-Aminolevulinate. 5-Aminolevulinate <=> (S)-4-Amino-5-oxopentanoate (R02272, EC 5.4.3.8). Catalysed by glutamate-1-semialdehyde 2,1-aminomutase: V469_03895, V469_13810.
4) 5-Aminolevulinate <=> Porphobilinogen. 2 5-Aminolevulinate <=> Porphobilinogen + 2 H2O (R00036, EC 4.2.1.24). Catalysed by porphobilinogen synthase: V469_22785.
5) Porphobilinogen <=> Hydroxymethylbilane. 4 Porphobilinogen + H2O <=> Hydroxymethylbilane + 4 Ammonia (R00084, EC 2.5.1.61). Catalysed by hydroxymethylbilane synthase: V469_20760.
6) Hydroxymethylbilane <=> Uroporphyrinogen III. Hydroxymethylbilane <=> Uroporphyrinogen III + H2O (R03165, EC 4.2.1.75). Catalysed by uroporphyrinogen-III synthase: V469_20765.
7) Uroporphyrinogen III <=> Coproporphyrinogen III. Uroporphyrinogen III <=> Coproporphyrinogen III + 4 CO2 (R03197, EC 4.1.1.37). Catalysed by uroporphyrinogen decarboxylase: hemE (V469_19160).
8) Coproporphyrinogen III <=> Protoporphyrinogen IX. Coproporphyrinogen III + Oxygen <=> Protoporphyrinogen IX + 2 CO2 + 2 H2O (R03220, EC 1.3.3.3). Catalysed by coproporphyrinogen III oxidase: V469_21910. Alternatively: Coproporphyrinogen III + 2 S-Adenosyl-L-methionine <=> Protoporphyrinogen IX + 2 CO2 + 2 L-Methionine + 2 5'-Deoxyadenosine (R06895, EC 1.3.98.3). Catalysed by oxygen-independent coproporphyrinogen III oxidase: V469_21870.
9) Protoporphyrinogen IX <=> Protoporphyrin. Protoporphyrinogen IX + 3 Quinone <=> Protoporphyrin + 3 Hydroquinone (R09489, EC 1.3.5.3). Catalysed by menaquinone-dependent protoporphyrinogen oxidase: V469_22500.
10) Protoporphyrin <=> Heme. Protoporphyrin + Fe2+ <=> Heme + 2 H+ (R00310, EC 4.98.1.1). Catalysed by protoporphyrin/coproporphyrin ferrochelatase: V469_09440.

Reaction sequence 2
1) Pyruvate <=> (S)-2-Acetolactate. (S)-2-Acetolactate + CO2 <=> 2 Pyruvate (R00226, EC 2.2.1.6). Catalysed by acetolactate synthase I/II/III large subunit: V469_00600, V469_17125, V469_18595; acetolactate synthase I/III small subunit: ilvH (V469_18590); acetolactate synthase II small subunit: V469_00605.
2) (S)-2-Acetolactate <=> 3-Hydroxy-3-methyl-2-oxobutanoic acid (R05071, EC 1.1.1.86). Catalysed by ketol-acid reductoisomerase: V469_22450.
3) 3-Hydroxy-3-methyl-2-oxobutanoic acid <=> (R)-2,3-Dihydroxy-3-methylbutanoate. (R)-2,3-Dihydroxy-3-methylbutanoate + NADP+ <=> 3-Hydroxy-3-methyl-2-oxobutanoic acid + NADPH + H+ (R04440, EC 1.1.1.86). Catalysed by ketol-acid reductoisomerase: V469_22450.
- Alternative to steps 2-3: (S)-2-Acetolactate => (R)-2,3-Dihydroxy-3-methylbutanoate. (R)-2,3-Dihydroxy-3-methylbutanoate + NADP+ <=> (S)-2-Acetolactate + NADPH + H+ (R04439, EC 1.1.1.86). Catalysed by ketol-acid reductoisomerase: V469_22450.
4) (R)-2,3-Dihydroxy-3-methylbutanoate <=> 3-Methyl-2-oxobutanoic acid. (R)-2,3-Dihydroxy-3-methylbutanoate <=> 3-Methyl-2-oxobutanoic acid + H2O (R04441, EC 4.2.1.9). Catalysed by dihydroxy-acid dehydratase: V469_00615.
5) 3-Methyl-2-oxobutanoic acid <=> L-Valine. L-Valine + 2-Oxoglutarate <=> 3-Methyl-2-oxobutanoic acid + L-Glutamate (R01214, EC 2.6.1.42). Catalysed by branched-chain amino acid aminotransferase: V469_00610.
6) New starting compound: 2-Oxobutanoate <=> (S)-2-Aceto-2-hydroxybutanoate. Pyruvate + 2-Oxobutanoate <=> (S)-2-Aceto-2-hydroxybutanoate + CO2 (R08648, EC 2.2.1.6). Catalysed by acetolactate synthase I/II/III large subunit: V469_00600, V469_17125, V469_18595; acetolactate synthase I/III small subunit: ilvH; acetolactate synthase II small subunit: V469_00605.
7) (S)-2-Aceto-2-hydroxybutanoate <=> (R)-3-Hydroxy-3-methyl-2-oxopentanoate (R05069, EC 1.1.1.86). Catalysed by ketol-acid reductoisomerase: V469_22450.
8) (R)-3-Hydroxy-3-methyl-2-oxopentanoate <=> (R)-2,3-Dihydroxy-3-methylpentanoate. (R)-2,3-Dihydroxy-3-methylpentanoate + NADP+ <=> (R)-3-Hydroxy-3-methyl-2-oxopentanoate + NADPH + H+ (R05068, EC 1.1.1.86). Catalysed by ketol-acid reductoisomerase: V469_22450.
9) (R)-2,3-Dihydroxy-3-methylpentanoate <=> (S)-3-Methyl-2-oxopentanoic acid. (R)-2,3-Dihydroxy-3-methylpentanoate <=> (S)-3-Methyl-2-oxopentanoic acid + H2O (R05070, EC 4.2.1.9). Catalysed by dihydroxy-acid dehydratase: V469_00615.
10) (S)-3-Methyl-2-oxopentanoic acid <=> L-Isoleucine. L-Isoleucine + 2-Oxoglutarate <=> (S)-3-Methyl-2-oxopentanoic acid + L-Glutamate (R02199, EC 2.6.1.42). Catalysed by branched-chain amino acid aminotransferase: V469_00610.

Reaction sequence 3
1) 5-Phospho-alpha-D-ribose 1-diphosphate <=> 1-(5-Phospho-D-ribosyl)-ATP. 1-(5-Phospho-D-ribosyl)-ATP + Diphosphate <=> ATP + 5-Phospho-alpha-D-ribose 1-diphosphate (R01071, EC 2.4.2.17). Catalysed by ATP phosphoribosyltransferase: hisG (V469_10635).
2) 1-(5-Phospho-D-ribosyl)-ATP <=> Phosphoribosyl-AMP. 1-(5-Phospho-D-ribosyl)-ATP + H2O <=> Phosphoribosyl-AMP + Diphosphate (R04035, EC 3.6.1.31). Catalysed by phosphoribosyl-AMP cyclohydrolase / phosphoribosyl-ATP pyrophosphohydrolase: V469_10585.
3) Phosphoribosyl-AMP <=> 5-(5-Phospho-D-ribosylaminoformimino)-1-(5-phosphoribosyl)-imidazole-4-carboxamide. Phosphoribosyl-AMP + H2O <=> 5-(5-Phospho-D-ribosylaminoformimino)-1-(5-phosphoribosyl)-imidazole-4-carboxamide (R04037, EC 3.5.4.19). Catalysed by phosphoribosyl-AMP cyclohydrolase / phosphoribosyl-ATP pyrophosphohydrolase: V469_10585.
4) 5-(5-Phospho-D-ribosylaminoformimino)-1-(5-phosphoribosyl)-imidazole-4-carboxamide <=> N-(5'-Phospho-D-1'-ribulosylformimino)-5-amino-1-(5''-phospho-D-ribosyl)-4-imidazolecarboxamide (R04640, EC 5.3.1.16). Catalysed by phosphoribosylformimino-5-aminoimidazole carboxamide ribotide isomerase: V469_10610.
5) N-(5'-Phospho-D-1'-ribulosylformimino)-5-amino-1-(5''-phospho-D-ribosyl)-4-imidazolecarboxamide <=> D-erythro-1-(Imidazol-4-yl)glycerol 3-phosphate. N-(5'-Phospho-D-1'-ribulosylformimino)-5-amino-1-(5''-phospho-D-ribosyl)-4-imidazolecarboxamide + L-Glutamine <=> D-erythro-1-(Imidazol-4-yl)glycerol 3-phosphate + 1-(5'-Phosphoribosyl)-5-amino-4-imidazolecarboxamide + L-Glutamate (R04558, EC 4.3.2.10). Catalysed by imidazole glycerol-phosphate synthase subunit HisF: V469_10590; imidazole glycerol-phosphate synthase subunit HisH: V469_10615.
6) D-erythro-1-(Imidazol-4-yl)glycerol 3-phosphate <=> 3-(Imidazol-4-yl)-2-oxopropyl phosphate. D-erythro-1-(Imidazol-4-yl)glycerol 3-phosphate <=> 3-(Imidazol-4-yl)-2-oxopropyl phosphate + H2O (R03457, EC 4.2.1.19). Catalysed by imidazoleglycerol-phosphate dehydratase / histidinol-phosphatase: V469_10620.
7) 3-(Imidazol-4-yl)-2-oxopropyl phosphate <=> L-Histidinol phosphate. L-Histidinol phosphate + 2-Oxoglutarate <=> 3-(Imidazol-4-yl)-2-oxopropyl phosphate + L-Glutamate (R03243, EC 2.6.1.9). Catalysed by histidinol-phosphate aminotransferase: V469_10625.
8) L-Histidinol phosphate <=> L-Histidinol. L-Histidinol phosphate + H2O <=> L-Histidinol + Orthophosphate (R03013, EC 3.1.3.15). Catalysed by imidazoleglycerol-phosphate dehydratase / histidinol-phosphatase: V469_10620; histidinol-phosphatase: V469_01510.
9) L-Histidinol <=> L-Histidinal. L-Histidinol + NAD+ <=> L-Histidinal + NADH + H+ (R03012, EC 1.1.1.23). Catalysed by histidinol dehydrogenase: hisD (V469_10630).
10) L-Histidinal <=> L-Histidine. L-Histidinal + H2O + NAD+ <=> L-Histidine + NADH + H+ (R01163, EC 1.1.1.23). Catalysed by histidinol dehydrogenase: hisD.

Reaction sequence 4
1) GTP <=> 2,5-Diamino-6-(5-phospho-D-ribosylamino)pyrimidin-4(3H)-one. GTP + 4 H2O <=> Formate + 2,5-Diamino-6-(5-phospho-D-ribosylamino)pyrimidin-4(3H)-one + 2 Orthophosphate (R00425, EC 3.5.4.25). Catalysed by GTP cyclohydrolase II: V469_13300; 3,4-dihydroxy 2-butanone 4-phosphate synthase / GTP cyclohydrolase II: V469_04805.
2) 2,5-Diamino-6-(5-phospho-D-ribosylamino)pyrimidin-4(3H)-one <=> 5-Amino-6-(5'-phosphoribosylamino)uracil. 2,5-Diamino-6-(5-phospho-D-ribosylamino)pyrimidin-4(3H)-one + H2O <=> 5-Amino-6-(5'-phosphoribosylamino)uracil + Ammonia (R03459, EC 3.5.4.26). Catalysed by diaminohydroxyphosphoribosylaminopyrimidine deaminase / 5-amino-6-(5-phosphoribosylamino)uracil reductase: ribD (V469_04795).
3) 5-Amino-6-(5'-phosphoribosylamino)uracil <=> 5-Amino-6-(5'-phospho-D-ribitylamino)uracil. 5-Amino-6-(5'-phospho-D-ribitylamino)uracil + NADP+ <=> 5-Amino-6-(5'-phosphoribosylamino)uracil + NADPH + H+ (R03458, EC 1.1.1.193). Catalysed by diaminohydroxyphosphoribosylaminopyrimidine deaminase / 5-amino-6-(5-phosphoribosylamino)uracil reductase: ribD.
4) 5-Amino-6-(5'-phospho-D-ribitylamino)uracil <=> 5-Amino-6-(1-D-ribitylamino)uracil. 5-Amino-6-(5'-phospho-D-ribitylamino)uracil + H2O <=> 5-Amino-6-(1-D-ribitylamino)uracil + Orthophosphate (R07280, EC 3.1.3.104). Catalysed by FMN hydrolase / 5-amino-6-(5-phospho-D-ribitylamino)uracil phosphatase: V469_20720.
5) New starting compound: D-Ribulose 5-phosphate <=> L-3,4-Dihydroxybutan-2-one 4-phosphate. D-Ribulose 5-phosphate <=> L-3,4-Dihydroxybutan-2-one 4-phosphate + Formate (R07281, EC 4.1.99.12). Catalysed by 3,4-dihydroxy 2-butanone 4-phosphate synthase: V469_16240; 3,4-dihydroxy 2-butanone 4-phosphate synthase / GTP cyclohydrolase II: V469_04805.
6) 5-Amino-6-(1-D-ribitylamino)uracil + L-3,4-Dihydroxybutan-2-one 4-phosphate <=> 6,7-Dimethyl-8-(D-ribityl)lumazine. 5-Amino-6-(1-D-ribitylamino)uracil + L-3,4-Dihydroxybutan-2-one 4-phosphate <=> 6,7-Dimethyl-8-(D-ribityl)lumazine + 2 H2O + Orthophosphate (R04457, EC 2.5.1.78). Catalysed by 6,7-dimethyl-8-ribityllumazine synthase: ribH (V469_04815).
7) 6,7-Dimethyl-8-(D-ribityl)lumazine <=> Riboflavin. 2 6,7-Dimethyl-8-(D-ribityl)lumazine <=> Riboflavin + 5-Amino-6-(1-D-ribitylamino)uracil (R00066, EC 2.5.1.9). Catalysed by riboflavin synthase: V469_04800, V469_10215.
8) Riboflavin <=> FMN. ATP + Riboflavin <=> ADP + FMN (R00549, EC 2.7.1.26). Catalysed by riboflavin kinase / FMN adenylyltransferase: V469_19670.
9) FMN <=> FAD. ATP + FMN <=> Diphosphate + FAD (R00161, EC 2.7.7.2). Catalysed by riboflavin kinase / FMN adenylyltransferase: V469_19670.

Reaction sequence 5
1) Chorismate <=> Isochorismate (R01717, EC 5.4.4.2). Catalysed by isochorismate synthase: V469_09485; menaquinone-specific isochorismate synthase: V469_20450.
2) Isochorismate <=> 2-Succinyl-5-enolpyruvyl-6-hydroxy-3-cyclohexene-1-carboxylate. Isochorismate + 2-Oxoglutarate <=> 2-Succinyl-5-enolpyruvyl-6-hydroxy-3-cyclohexene-1-carboxylate + CO2 (R08165, EC 2.2.1.9). Catalysed by 2-succinyl-5-enolpyruvyl-6-hydroxy-3-cyclohexene-1-carboxylate synthase: V469_20455.
3) 2-Succinyl-5-enolpyruvyl-6-hydroxy-3-cyclohexene-1-carboxylate <=> (1R,6R)-6-Hydroxy-2-succinylcyclohexa-2,4-diene-1-carboxylate. 2-Succinyl-5-enolpyruvyl-6-hydroxy-3-cyclohexene-1-carboxylate <=> (1R,6R)-6-Hydroxy-2-succinylcyclohexa-2,4-diene-1-carboxylate + Pyruvate (R08166, EC 4.2.99.20). Catalysed by 2-succinyl-6-hydroxy-2,4-cyclohexadiene-1-carboxylate synthase: V469_20460.
4) (1R,6R)-6-Hydroxy-2-succinylcyclohexa-2,4-diene-1-carboxylate <=> 2-Succinylbenzoate. 2-Succinylbenzoate + H2O <=> (1R,6R)-6-Hydroxy-2-succinylcyclohexa-2,4-diene-1-carboxylate (R04031, EC 4.2.1.113). Catalysed by o-succinylbenzoate synthase: V469_20470.
5) 2-Succinylbenzoate <=> 2-Succinylbenzoyl-CoA. ATP + 2-Succinylbenzoate + CoA <=> AMP + Diphosphate + 2-Succinylbenzoyl-CoA (R04030, EC 6.2.1.26). Catalysed by o-succinylbenzoate---CoA ligase: V469_20475.
6) 2-Succinylbenzoyl-CoA <=> 1,4-Dihydroxy-2-naphthoyl-CoA. 2-Succinylbenzoyl-CoA <=> 1,4-Dihydroxy-2-naphthoyl-CoA + H2O (R07263, EC 4.1.3.36). Catalysed by naphthoate synthase: V469_20465.
7) 1,4-Dihydroxy-2-naphthoyl-CoA <=> 1,4-Dihydroxy-2-naphthoate. 1,4-Dihydroxy-2-naphthoyl-CoA + H2O <=> 1,4-Dihydroxy-2-naphthoate + CoA (R07262, EC 3.1.2.28). Catalysed by 1,4-dihydroxy-2-naphthoyl-CoA hydrolase: V469_08560.
8) 1,4-Dihydroxy-2-naphthoate + all-trans-Polyprenyl diphosphate <=> Demethylmenaquinol. all-trans-Polyprenyl diphosphate + 1,4-Dihydroxy-2-naphthoate <=> Demethylmenaquinol + Diphosphate + CO2 (R10757, EC 2.5.1.74). Catalysed by 1,4-dihydroxy-2-naphthoate polyprenyltransferase: V469_20445.
9) Demethylmenaquinol <=> Menaquinol. Demethylmenaquinol + S-Adenosyl-L-methionine <=> Menaquinol + S-Adenosyl-L-homocysteine (R09736, EC 2.1.1.163). Catalysed by demethylmenaquinone methyltransferase / 2-methoxy-6-polyprenyl-1,4-benzoquinol methylase: ubiE (V469_22820).

Reaction sequence 6
1) Chorismate <=> 4-Hydroxybenzoate. 4-Hydroxybenzoate + Pyruvate <=> Chorismate (R01302, EC 4.1.3.40). Catalysed by chorismate lyase: V469_22315.
2) 4-Hydroxybenzoate + all-trans-Polyprenyl diphosphate <=> 4-Hydroxy-3-polyprenylbenzoate. all-trans-Polyprenyl diphosphate + 4-Hydroxybenzoate <=> 4-Hydroxy-3-polyprenylbenzoate + Diphosphate (R05000, EC 2.5.1.39). Catalysed by 4-hydroxybenzoate polyprenyltransferase: ubiA (V469_22310).
3) 4-Hydroxy-3-polyprenylbenzoate <=> 2-Polyprenylphenol. 2-Polyprenylphenol + CO2 <=> 4-Hydroxy-3-polyprenylbenzoate (R04985, EC 4.1.1.98). Catalysed by 4-hydroxy-3-polyprenylbenzoate decarboxylase: V469_22730; flavin prenyltransferase: V469_03750.
4) 2-Polyprenylphenol <=> 2-Polyprenyl-6-hydroxyphenol. 2-Polyprenylphenol + NADPH + H+ + Oxygen <=> 2-Polyprenyl-6-hydroxyphenol + NADP+ + H2O (R08768, EC 1.14.13.240). Catalysed by 2-polyprenylphenol 6-hydroxylase: V469_13720.
5) 2-Polyprenyl-6-hydroxyphenol <=> 2-Polyprenyl-6-methoxyphenol. 2-Polyprenyl-6-hydroxyphenol + S-Adenosyl-L-methionine <=> 2-Polyprenyl-6-methoxyphenol + S-Adenosyl-L-homocysteine (R08769, EC 2.1.1.222). Catalysed by 2-polyprenyl-6-hydroxyphenyl methylase / 3-demethylubiquinone-9 3-methyltransferase: V469_11780.
6) 2-Polyprenyl-6-methoxyphenol <=> 2-Methoxy-6-all-trans-polyprenyl-1,4-benzoquinol. 2-Polyprenyl-6-methoxyphenol + Oxygen <=> 2-Methoxy-6-all-trans-polyprenyl-1,4-benzoquinol + H2O (R12658, EC 1.14.13.-). Catalysed by 2-octaprenyl-6-methoxyphenol hydroxylase: V469_13725.
7) 2-Methoxy-6-all-trans-polyprenyl-1,4-benzoquinol <=> 5-Methoxy-2-methyl-3-(all-trans-polyprenyl)benzene-1,4-diol. S-Adenosyl-L-methionine + 2-Methoxy-6-all-trans-polyprenyl-1,4-benzoquinol <=> S-Adenosyl-L-homocysteine + 5-Methoxy-2-methyl-3-(all-trans-polyprenyl)benzene-1,4-diol (R09737, EC 2.1.1.201). Catalysed by demethylmenaquinone methyltransferase / 2-methoxy-6-polyprenyl-1,4-benzoquinol methylase: ubiE.
8) 5-Methoxy-2-methyl-3-(all-trans-polyprenyl)benzene-1,4-diol <=> 3-Demethylubiquinol. 5-Methoxy-2-methyl-3-(all-trans-polyprenyl)benzene-1,4-diol + Reduced acceptor + Oxygen <=> 3-Demethylubiquinol + Acceptor + H2O (R12067, EC 1.14.99.60). Catalysed by 3-demethoxyubiquinol 3-hydroxylase: ubiF (V469_05255).
9) 3-Demethylubiquinol <=> Ubiquinol. S-Adenosyl-L-methionine + 3-Demethylubiquinol <=> S-Adenosyl-L-homocysteine + Ubiquinol (R12657, EC 2.1.1.64). Catalysed by 2-polyprenyl-6-hydroxyphenyl methylase / 3-demethylubiquinone-9 3-methyltransferase: V469_11780.

Reaction sequence 7
1) L-Glutamyl-tRNA(Glu) <=> (S)-4-Amino-5-oxopentanoate. Reaction R04109 (hemA), as in step 2 of reaction sequence 1.
2) (S)-4-Amino-5-oxopentanoate <=> 5-Aminolevulinate. Reaction R02272 (V469_03895, V469_13810), as in step 3 of reaction sequence 1.
3) 5-Aminolevulinate <=> Porphobilinogen. Reaction R00036 (V469_22785), as in step 4 of reaction sequence 1.
4) Porphobilinogen <=> Hydroxymethylbilane. Reaction R00084 (V469_20760), as in step 5 of reaction sequence 1.
5) Hydroxymethylbilane <=> Uroporphyrinogen III. Reaction R03165 (V469_20765), as in step 6 of reaction sequence 1.
6) Uroporphyrinogen III <=> Precorrin 2. 2 S-Adenosyl-L-methionine + Uroporphyrinogen III <=> 2 S-Adenosyl-L-homocysteine + Precorrin 2 (R03194, EC 2.1.1.107). Catalysed by uroporphyrin-III C-methyltransferase / precorrin-2 dehydrogenase / sirohydrochlorin ferrochelatase: cysG (V469_00825), V469_03650, cysG (V469_08905); uroporphyrin-III C-methyltransferase: V469_04385; uroporphyrin-III C-methyltransferase: V469_20770.
7) Precorrin 2 <=> Sirohydrochlorin. Precorrin 2 + NAD+ <=> Sirohydrochlorin + NADH + H+ (R03947, EC 1.3.1.76). Catalysed by uroporphyrin-III C-methyltransferase / precorrin-2 dehydrogenase / sirohydrochlorin ferrochelatase: cysG, V469_03650.
8) Sirohydrochlorin <=> Siroheme. Siroheme + 2 H+ <=> Fe2+ + Sirohydrochlorin (R02864, EC 4.99.1.4). Catalysed by uroporphyrin-III C-methyltransferase / precorrin-2 dehydrogenase / sirohydrochlorin ferrochelatase: cysG, V469_03650.

Reaction sequence 8
1) Chorismate <=> 4-Hydroxybenzoate. Reaction R01302 (V469_22315), as in step 1 of reaction sequence 6.
2) 4-Hydroxybenzoate + all-trans-Polyprenyl diphosphate <=> 4-Hydroxy-3-polyprenylbenzoate. Reaction R05000 (ubiA), as in step 2 of reaction sequence 6.
3) 4-Hydroxy-3-polyprenylbenzoate <=> 2-Polyprenylphenol. Reaction R04985 (V469_22730, V469_03750), as in step 3 of reaction sequence 6.
4) 2-Polyprenylphenol <=> 2-Polyprenyl-6-hydroxyphenol. 2-Polyprenylphenol + Prephenate + Acceptor <=> 2-Polyprenyl-6-hydroxyphenol + Phenylpyruvate + CO2 + Reduced acceptor (R13439, EC 1.97.1.15). Catalysed by 2-(all-trans-polyprenyl)phenol 6-hydroxylase (prephenate) UbiU: V469_13615; 2-(all-trans-polyprenyl)phenol 6-hydroxylase (prephenate) UbiV: V469_13620.
5) 2-Polyprenyl-6-hydroxyphenol <=> 2-Polyprenyl-6-methoxyphenol. Reaction R08769 (V469_11780), as in step 5 of reaction sequence 6.
6) 2-Polyprenyl-6-methoxyphenol <=> 2-Methoxy-6-all-trans-polyprenyl-1,4-benzoquinol. 2-Polyprenyl-6-methoxyphenol + Prephenate + Acceptor <=> 2-Methoxy-6-all-trans-polyprenyl-1,4-benzoquinol + Phenylpyruvate + CO2 + Reduced acceptor (R13440, EC 1.97.1.15). Catalysed by 2-(all-trans-polyprenyl)phenol 6-hydroxylase (prephenate) UbiU: V469_13615; 2-(all-trans-polyprenyl)phenol 6-hydroxylase (prephenate) UbiV: V469_13620.
7) 2-Methoxy-6-all-trans-polyprenyl-1,4-benzoquinol <=> 5-Methoxy-2-methyl-3-(all-trans-polyprenyl)benzene-1,4-diol. Reaction R09737 (ubiE), as in step 7 of reaction sequence 6.
8) 5-Methoxy-2-methyl-3-(all-trans-polyprenyl)benzene-1,4-diol <=> 3-Demethylubiquinol. 5-Methoxy-2-methyl-3-(all-trans-polyprenyl)benzene-1,4-diol + Prephenate + Acceptor <=> 3-Demethylubiquinol + Phenylpyruvate + CO2 + Reduced acceptor (R13441, EC 1.97.1.15). Catalysed by 2-(all-trans-polyprenyl)phenol 6-hydroxylase (prephenate) UbiU: V469_13615; 2-(all-trans-polyprenyl)phenol 6-hydroxylase (prephenate) UbiV: V469_13620.
9) 3-Demethylubiquinol <=> Ubiquinol. Reaction R12657 (V469_11780), as in step 9 of reaction sequence 6.

Reaction sequence 9
1) Phosphoenolpyruvate + D-Erythrose 4-phosphate <=> 2-Dehydro-3-deoxy-D-arabino-heptonate 7-phosphate. Phosphoenolpyruvate + D-Erythrose 4-phosphate + H2O <=> 2-Dehydro-3-deoxy-D-arabino-heptonate 7-phosphate + Orthophosphate (R01826, EC 2.5.1.54). Catalysed by 3-deoxy-7-phosphoheptulonate synthase: V469_06570, V469_08110, V469_09600, V469_14140.
2) 2-Dehydro-3-deoxy-D-arabino-heptonate 7-phosphate <=> 3-Dehydroquinate. 2-Dehydro-3-deoxy-D-arabino-heptonate 7-phosphate <=> 3-Dehydroquinate + Orthophosphate (R03083, EC 4.2.3.4). Catalysed by 3-dehydroquinate synthase: V469_05515.
3) 3-Dehydroquinate <=> 3-Dehydroshikimate. 3-Dehydroquinate <=> 3-Dehydroshikimate + H2O (R03084, EC 4.2.1.10). Catalysed by 3-dehydroquinate dehydratase II: V469_04720.
4) 3-Dehydroshikimate <=> Shikimate. Shikimate + NADP+ <=> 3-Dehydroshikimate + NADPH + H+ (R02413, EC 1.1.1.25). Catalysed by shikimate dehydrogenase: V469_21905.
5) Shikimate <=> Shikimate 3-phosphate. ATP + Shikimate <=> ADP + Shikimate 3-phosphate (R02412, EC 2.7.1.71). Catalysed by shikimate kinase: aroK (V469_05510).
6) Shikimate 3-phosphate <=> 5-O-(1-Carboxyvinyl)-3-phosphoshikimate. Phosphoenolpyruvate + Shikimate 3-phosphate <=> Orthophosphate + 5-O-(1-Carboxyvinyl)-3-phosphoshikimate (R03460, EC 2.5.1.19). Catalysed by 3-phosphoshikimate 1-carboxyvinyltransferase: V469_09595.
7) 5-O-(1-Carboxyvinyl)-3-phosphoshikimate <=> Chorismate. 5-O-(1-Carboxyvinyl)-3-phosphoshikimate <=> Chorismate + Orthophosphate (R01714, EC 4.2.3.5). Catalysed by chorismate synthase: V469_11900.

Reaction sequence 10
1) Acetyl-CoA + Oxaloacetate <=> Citrate. Citrate + CoA <=> Acetyl-CoA + H2O + Oxaloacetate (R00351, EC 2.3.3.1, 2.3.3.5). Catalysed by citrate synthase: gltA (V469_12710); 2-methylcitrate synthase: V469_11450.
2) Citrate <=> cis-Aconitate. Citrate <=> cis-Aconitate + H2O (R01325, EC 4.2.1.3). Catalysed by aconitate hydratase 2 / 2-methylisocitrate dehydratase: V469_02180.
3) cis-Aconitate <=> Isocitrate. Isocitrate <=> cis-Aconitate + H2O (R01900, EC 4.2.1.3). Catalysed by aconitate hydratase 2 / 2-methylisocitrate dehydratase: V469_02180.
4) Isocitrate <=> Glyoxylate. Isocitrate <=> Succinate + Glyoxylate (R00479, EC 4.1.3.1). Catalysed by isocitrate/methylisocitrate lyase: V469_07405.
5) Acetyl-CoA + Glyoxylate <=> (S)-Malate. (S)-Malate + CoA <=> Acetyl-CoA + H2O + Glyoxylate (R00472, EC 2.3.3.9). Catalysed by malate synthase: V469_07410.
6) (S)-Malate <=> Oxaloacetate. (S)-Malate + NAD+ <=> Oxaloacetate + NADH + H+ (R00342, EC 1.1.1.37). Catalysed by malate dehydrogenase: V469_19785.

Reaction sequence 11
1) L-Aspartate <=> 4-Phospho-L-aspartate. ATP + L-Aspartate <=> ADP + 4-Phospho-L-aspartate (R00480, EC 2.7.2.4). Catalysed by aspartate kinase: V469_02905, V469_08945; bifunctional aspartokinase / homoserine dehydrogenase 1: thrA (V469_06420); bifunctional aspartokinase / homoserine dehydrogenase 2: V469_20150.
2) 4-Phospho-L-aspartate <=> L-Aspartate 4-semialdehyde. L-Aspartate 4-semialdehyde + Orthophosphate + NADP+ <=> 4-Phospho-L-aspartate + NADPH + H+ (R02291, EC 1.2.1.11). Catalysed by aspartate-semialdehyde dehydrogenase: V469_08380, V469_12595.
3) L-Aspartate 4-semialdehyde <=> L-Homoserine. L-Homoserine + NAD+ <=> L-Aspartate 4-semialdehyde + NADH + H+ (R01773, EC 1.1.1.3). Catalysed by bifunctional aspartokinase / homoserine dehydrogenase 1: thrA; bifunctional aspartokinase / homoserine dehydrogenase 2: V469_20150. Alternatively: L-Homoserine + NADP+ <=> L-Aspartate 4-semialdehyde + NADPH + H+ (R01775, EC 1.1.1.3). Catalysed by bifunctional aspartokinase / homoserine dehydrogenase 1: thrA; bifunctional aspartokinase / homoserine dehydrogenase 2: V469_20150.
4) L-Homoserine <=> O-Phospho-L-homoserine. ATP + L-Homoserine <=> ADP + O-Phospho-L-homoserine (R01771, EC 2.7.1.39). Catalysed by homoserine kinase: V469_06425.
5) O-Phospho-L-homoserine <=> L-Threonine. O-Phospho-L-homoserine + H2O <=> L-Threonine + Orthophosphate (R01466, EC 4.2.3.1). Catalysed by threonine synthase: V469_06430, V469_19220.

Reaction sequence 12
1) 3-Methyl-2-oxobutanoic acid + Acetyl-CoA <=> alpha-Isopropylmalate. alpha-Isopropylmalate + CoA <=> Acetyl-CoA + 3-Methyl-2-oxobutanoic acid + H2O (R01213, EC 2.3.3.13). Catalysed by 2-isopropylmalate synthase: V469_08160, V469_18620.
2) alpha-Isopropylmalate <=> (2R,3S)-3-Isopropylmalate. alpha-Isopropylmalate <=> 2-Isopropylmaleate + H2O (R03968, EC 4.2.1.33). Catalysed by 3-isopropylmalate/(R)-2-methylmalate dehydratase large subunit: V469_18630; 3-isopropylmalate/(R)-2-methylmalate dehydratase small subunit: leuD (V469_18635). Then: (2R,3S)-3-Isopropylmalate <=> 2-Isopropylmaleate + H2O (R04001, EC 4.2.1.33). Catalysed by 3-isopropylmalate/(R)-2-methylmalate dehydratase large subunit: V469_18630; 3-isopropylmalate/(R)-2-methylmalate dehydratase small subunit: leuD.
3) (2R,3S)-3-Isopropylmalate => 4-Methyl-2-oxopentanoate. (2R,3S)-3-Isopropylmalate + NAD+ <=> (2S)-2-Isopropyl-3-oxosuccinate + NADH + H+ (R04426, EC 1.1.1.85). Catalysed by 3-isopropylmalate dehydrogenase: V469_18625. Then: 4-Methyl-2-oxopentanoate + CO2 <=> (2S)-2-Isopropyl-3-oxosuccinate (R01652). Non-enzymatic.

Reaction sequence 13
1) D-Glucose 1-phosphate <=> dTDP-glucose. dTTP + D-Glucose 1-phosphate <=> Diphosphate + dTDP-glucose (R02328, EC 2.7.7.24). Catalysed by glucose-1-phosphate thymidylyltransferase: V469_07010.
2) dTDP-glucose <=> dTDP-4-oxo-6-deoxy-D-glucose. dTDP-glucose <=> dTDP-4-oxo-6-deoxy-D-glucose + H2O (R06513, EC 4.2.1.46). Catalysed by dTDP-glucose 4,6-dehydratase: V469_07000.
3) dTDP-4-oxo-6-deoxy-D-glucose <=> dTDP-4-dehydro-beta-L-rhamnose (R06514, EC 5.1.3.13). Catalysed by dTDP-4-dehydrorhamnose 3,5-epimerase: V469_07015.
4) dTDP-4-dehydro-beta-L-rhamnose <=> dTDP-L-rhamnose. dTDP-L-rhamnose + NADP+ <=> dTDP-4-dehydro-beta-L-rhamnose + NADPH + H+ (R02777, EC 1.1.1.133). Catalysed by dTDP-4-dehydrorhamnose reductase: V469_07005, V469_07085.

Reaction sequence 14
1) Chorismate <=> Prephenate (R01715, EC 5.4.99.5). Catalysed by chorismate mutase / prephenate dehydratase: pheA (V469_17285); chorismate mutase / prephenate dehydrogenase: tyrA (V469_14135).
2) Prephenate <=> Phenylpyruvate. Prephenate <=> Phenylpyruvate + H2O + CO2 (R01373, EC 4.2.1.51). Catalysed by chorismate mutase / prephenate dehydratase: pheA.
3) Phenylpyruvate <=> L-Phenylalanine. L-Phenylalanine + 2-Oxoglutarate <=> Phenylpyruvate + L-Glutamate (R00694, EC 2.6.1.1, 2.6.1.57, 2.6.1.9). Catalysed by aspartate aminotransferase: V469_07585; histidinol-phosphate aminotransferase: V469_10625; aromatic-amino-acid transaminase: V469_19965.

Reaction sequence 15
1) L-Serine <=> O-Acetyl-L-serine. L-Serine + Acetyl-CoA <=> O-Acetyl-L-serine + CoA (R00586, EC 2.3.1.30). Catalysed by serine O-acetyltransferase: cysE (V469_22260).
2) O-Acetyl-L-serine + Hydrogen sulfide <=> L-Cysteine. O-Acetyl-L-serine + Hydrogen sulfide <=> L-Cysteine + Acetate (R00897, EC 2.5.1.47). Catalysed by cysteine synthase: V469_06320.

Reaction sequence 16
1) D-Glyceraldehyde 3-phosphate + Pyruvate <=> 1-Deoxy-D-xylulose 5-phosphate. Pyruvate + D-Glyceraldehyde 3-phosphate <=> 1-Deoxy-D-xylulose 5-phosphate + CO2 (R05636, EC 2.2.1.7). Catalysed by 1-deoxy-D-xylulose-5-phosphate synthase: V469_04855.
2) 1-Deoxy-D-xylulose 5-phosphate <=> 2-C-Methyl-D-erythritol 4-phosphate. 2-C-Methyl-D-erythritol 4-phosphate + NADP+ <=> 1-Deoxy-D-xylulose 5-phosphate + NADPH + H+ (R05688, EC 1.1.1.267). Catalysed by 1-deoxy-D-xylulose-5-phosphate reductoisomerase: V469_16850.
3) 2-C-Methyl-D-erythritol 4-phosphate <=> 4-(Cytidine 5'-diphospho)-2-C-methyl-D-erythritol. 2-C-Methyl-D-erythritol 4-phosphate + CTP <=> 4-(Cytidine 5'-diphospho)-2-C-methyl-D-erythritol + Diphosphate (R05633, EC 2.7.7.60). Catalysed by 2-C-methyl-D-erythritol 4-phosphate cytidylyltransferase: V469_18935.

The pathway described above: Biosynthesis of secondary metabolites - Aeromonas hydrophila J-1
KEGG pathway ahj01110
Class: Pathway map
